One subsystem of EMBL GEMs Mesorhizobium ciceri ca181, a genome-scale metabolic model of Mesorhizobium ciceri ca181: 52 reactions and 23 genes.
The model file names no subsystems; reactions are grouped by the subsystem or pathway that their identifiers have in BiGG, VMH, KEGG or MetaCyc, so a group may be only a fragment of its pathway.

reaction | equation | compartment | EC | gene rule | PMID
Acetyl-CoA acyltransferase (hexadecanoyl-CoA), (r) | 3-Oxooctadecanoyl-CoA + CoA <-> Acetyl-CoA + Palmitoyl-CoA (n-C16:0CoA) | cytosol | - | WP_029356856.1 | -
Acetyl-CoA C-acetyltransferase | 2 Acetyl-CoA <-> Acetoacetyl-CoA + CoA | cytosol | 2.3.1.9 | WP_029348799.1 or WP_029349216.1 or WP_029354651.1 or WP_029356856.1 | -
3-hydroxyacyl-CoA dehydrogenase (acetoacetyl-CoA) | Acetoacetyl-CoA + H+ + NADH <-> (S)-3-Hydroxybutanoyl-CoA + NAD+ | cytosol | 1.1.1.35 | WP_029348585.1 or WP_029353631.1 | -
3-hydroxyacyl-CoA dehydratase (3-hydroxybutanoyl-CoA) | (S)-3-Hydroxybutanoyl-CoA <-> Crotonoyl-CoA + H2O | cytosol | 4.2.1.55 | WP_029353468.1 or WP_029356918.1 | -
Acyl-CoA dehydrogenase (butanoyl-CoA) | Butanoyl-CoA + FAD <-> Crotonoyl-CoA + FADH2 | cytosol | 1.3.99.3 | WP_029351867.1 or WP_029356866.1 or WP_029357029.1 | -
3-hydroxyacyl-CoA dehydrogenase (acetoacetyl-CoA) | (S)-3-Hydroxybutanoyl-CoA + NAD+ -> Acetoacetyl-CoA + H+ + NADH | cytosol | 1.1.1.35 | WP_029349813.1 | -
Acetyl-CoA C-acyltransferase (butanoyl-CoA) (r) | Acetyl-CoA + Butanoyl-CoA <-> 3-Oxohexanoyl-CoA + CoA | cytosol | 2.3.1.9 | WP_029356856.1 | -
3-hydroxyacyl-CoA dehydrogenase (3-oxohexanoyl-CoA) | 3-Oxohexanoyl-CoA + H+ + NADH <-> (S)-3-Hydroxyhexanoyl-CoA + NAD+ | cytosol | 1.1.1.35 | WP_029348585.1 or WP_029353631.1 | -
3-hydroxyacyl-CoA dehydratase (3-hydroxyhexanoyl-CoA) | (S)-3-Hydroxyhexanoyl-CoA <-> H2O + Trans-Hex-2-enoyl-CoA | cytosol | 4.2.1.74 | WP_029353468.1 or WP_029356918.1 | -
Acyl-CoA dehydrogenase (hexanoyl-CoA) | FAD + Hexanoyl-CoA (n-C6:0CoA) <-> FADH2 + Trans-Hex-2-enoyl-CoA | cytosol | 1.3.99.3 | WP_029351867.1 or WP_029356866.1 or WP_029357029.1 | -
3-hydroxyacyl-CoA dehydrogenase (3-oxohexanoyl-CoA) | (S)-3-Hydroxyhexanoyl-CoA + NAD+ -> 3-Oxohexanoyl-CoA + H+ + NADH | cytosol | 1.1.1.35 | WP_029349813.1 | -
Acetyl-CoA C-acyltransferase (hexanoyl-CoA) (r) | Acetyl-CoA + Hexanoyl-CoA (n-C6:0CoA) <-> 3-Oxooctanoyl-CoA + CoA | cytosol | 2.3.1.9 | WP_029356856.1 | -
3-hydroxyacyl-CoA dehydrogenase (3-oxooctanoyl-CoA) | 3-Oxooctanoyl-CoA + H+ + NADH <-> (S)-3-Hydroxyoctanoyl-CoA + NAD+ | cytosol | 1.1.1.35 | WP_029348585.1 or WP_029353631.1 | -
3-hydroxyacyl-CoA dehydratase (3-hydroxyoctanoyl-CoA) | (S)-3-Hydroxyoctanoyl-CoA <-> H2O + Trans-Oct-2-enoyl-CoA | cytosol | 4.2.1.74 | WP_029353468.1 or WP_029356918.1 | -
Acyl-CoA dehydrogenase (octanoyl-CoA) | FAD + Octanoyl-CoA (n-C8:0CoA) <-> FADH2 + Trans-Oct-2-enoyl-CoA | cytosol | 1.3.99.3 | WP_029356866.1 or WP_029357029.1 | -
3-hydroxyacyl-CoA dehydrogenase (3-oxooctanoyl-CoA) | (S)-3-Hydroxyoctanoyl-CoA + NAD+ -> 3-Oxooctanoyl-CoA + H+ + NADH | cytosol | 1.1.1.35 | WP_029349813.1 | -
Acetyl-CoA C-acyltransferase (octanoyl-CoA) (r) | Acetyl-CoA + Octanoyl-CoA (n-C8:0CoA) <-> 3-Oxodecanoyl-CoA + CoA | cytosol | 2.3.1.9 | WP_029356856.1 | -
3-hydroxyacyl-CoA dehydrogenase (3-oxodecanoyl-CoA) | 3-Oxodecanoyl-CoA + H+ + NADH <-> (S)-3-Hydroxydecanoyl-CoA + NAD+ | cytosol | 1.1.1.35 | WP_029348585.1 or WP_029353631.1 | -
3-hydroxyacyl-CoA dehydratase (3-hydroxydecanoyl-CoA) | (S)-3-Hydroxydecanoyl-CoA <-> Trans-Dec-2-enoyl-CoA + H2O | cytosol | 4.2.1.74 | WP_029353468.1 or WP_029356918.1 | -
Acyl-CoA dehydrogenase (decanoyl-CoA) | Decanoyl-CoA (n-C10:0CoA) + FAD <-> Trans-Dec-2-enoyl-CoA + FADH2 | cytosol | 1.3.99.3 | WP_029356866.1 or WP_029357029.1 | -
3-hydroxyacyl-CoA dehydrogenase (3-oxodecanoyl-CoA) | (S)-3-Hydroxydecanoyl-CoA + NAD+ -> 3-Oxodecanoyl-CoA + H+ + NADH | cytosol | 1.1.1.35 | WP_029349813.1 | -
Acetyl-CoA C-acyltransferase (dodecanoyl-CoA) (r) | Acetyl-CoA + Dodecanoyl-CoA (n-C12:0CoA) <-> 3-Oxotetradecanoyl-CoA + CoA | cytosol | 2.3.1.9 | WP_029356856.1 | -
3-hydroxyacyl-CoA dehydrogenase (3-oxotetradecanoyl-CoA) | 3-Oxotetradecanoyl-CoA + H+ + NADH <-> (S)-3-Hydroxytetradecanoyl-CoA + NAD+ | cytosol | 1.1.1.35 | WP_029348585.1 or WP_029353631.1 | -
3-hydroxyacyl-CoA dehydratase (3-hydroxytetradecanoyl-CoA) | (S)-3-Hydroxytetradecanoyl-CoA <-> H2O + Trans-Tetradec-2-enoyl-CoA | cytosol | 4.2.1.74 | WP_029353468.1 or WP_029356918.1 | -
Acyl-CoA dehydrogenase (tetradecanoyl-CoA) | FAD + Tetradecanoyl-CoA (n-C14:0CoA) <-> FADH2 + Trans-Tetradec-2-enoyl-CoA | cytosol | 1.3.99.3 | WP_029356866.1 or WP_029357029.1 | -
3-cis-2-trans-enoyl-CoA isomerase | Tetradecenoyl-CoA (n-C14:1CoA) <-> Trans-Tetradec-2-enoyl-CoA | cytosol | 5.3.3.8 | WP_029353468.1 | -
3-hydroxyacyl-CoA dehydrogenase (3-oxotetradecanoyl-CoA) | (S)-3-Hydroxytetradecanoyl-CoA + NAD+ -> 3-Oxotetradecanoyl-CoA + H+ + NADH | cytosol | 1.1.1.35 | WP_029349813.1 | -
Acetyl-CoA C-acyltransferase (tetradecanoyl-CoA) (r) | Acetyl-CoA + Tetradecanoyl-CoA (n-C14:0CoA) <-> 3-Oxohexadecanoyl-CoA + CoA | cytosol | 2.3.1.9 | WP_029356856.1 | -
3-hydroxyacyl-CoA dehydrogenase (3-oxohexadecanoyl-CoA) | 3-Oxohexadecanoyl-CoA + H+ + NADH <-> (S)-3-Hydroxyhexadecanoyl-CoA + NAD+ | cytosol | 1.1.1.35 | WP_029348585.1 or WP_029353631.1 | -
3-hydroxyacyl-CoA dehydratase (3-hydroxyhexadecanoyl-CoA) | (S)-3-Hydroxyhexadecanoyl-CoA <-> H2O + Trans-Hexadec-2-enoyl-CoA | cytosol | 4.2.1.74 | WP_029353468.1 or WP_029356918.1 | -
Acyl-CoA dehydrogenase (hexadecanoyl-CoA) | FAD + Palmitoyl-CoA (n-C16:0CoA) <-> FADH2 + Trans-Hexadec-2-enoyl-CoA | cytosol | 1.3.99.3 | WP_029356866.1 or WP_029357029.1 | -
3-cis-2-trans-enoyl-CoA isomerase | Hexadecenoyl-CoA (n-C16:1CoA) <-> Trans-Hexadec-2-enoyl-CoA | cytosol | 5.3.3.8 | WP_029353468.1 | -
3-hydroxyacyl-CoA dehydrogenase (3-oxohexadecanoyl-CoA) | (S)-3-Hydroxyhexadecanoyl-CoA + NAD+ -> 3-Oxohexadecanoyl-CoA + H+ + NADH | cytosol | 1.1.1.35 | WP_029349813.1 | -
Acetyl-CoA carboxylase | Acetyl-CoA + ATP + Bicarbonate -> ADP + H+ + Malonyl-CoA + Phosphate | cytosol | 6.4.1.2 | - | -
Malonyl-CoA-ACP transacylase | Acyl carrier protein + Malonyl-CoA <-> CoA + Malonyl-[acyl-carrier protein] | cytosol | 2.3.1.86 | WP_029354398.1 or (WP_006203723.1 and WP_029354398.1) | -
Fatty acid biosynthesis (n-C14:0) | Acetoacetyl-ACP + 17 H+ + 5 Malonyl-[acyl-carrier protein] + 12 NADPH -> 5 Acyl carrier protein + 5 CO2 + 6 H2O + Myristoyl-ACP (n-C14:0ACP) + 12 NADP+ | cytosol | - | WP_029349369.1 and WP_029351831.1 and WP_029352760.1 and WP_029355574.1 | -
Acetyl-CoA ACP transacylase | Acyl carrier protein + Acetyl-CoA <-> Acetyl-ACP + CoA | cytosol | 2.3.1.86 | WP_029350373.1 or WP_029353424.1 or WP_029356943.1 or (WP_006203723.1 and WP_029353424.1) | -
Beta-ketoacyl-ACP synthase | Acetyl-ACP + H+ + Malonyl-[acyl-carrier protein] -> Acyl carrier protein + Acetoacetyl-ACP + CO2 | cytosol | 2.3.1.86 | WP_029350373.1 or WP_029351831.1 or WP_029353424.1 or WP_029356943.1 | -
Fatty acid biosynthesis (n-C16:0) | Acetoacetyl-ACP + 20 H+ + 6 Malonyl-[acyl-carrier protein] + 14 NADPH -> 6 Acyl carrier protein + 6 CO2 + 7 H2O + 14 NADP+ + Palmitoyl-ACP (n-C16:0ACP) | cytosol | - | WP_029349369.1 and WP_029351831.1 and WP_029352760.1 and WP_029355574.1 | -
Fatty acid biosynthesis (n-C18:1) | Acetoacetyl-ACP + 22 H+ + 7 Malonyl-[acyl-carrier protein] + 15 NADPH -> 7 Acyl carrier protein + 7 CO2 + 8 H2O + 15 NADP+ + Cis-octadec-11-enoyl-[acyl-carrier protein] (n-C18:1) | cytosol | - | WP_029349369.1 and WP_029351831.1 and WP_029352760.1 and WP_029355574.1 | -
Beta-ketoacyl-ACP synthase (2) | Acetyl-CoA + H+ + Malonyl-[acyl-carrier protein] -> Acetoacetyl-ACP + CO2 + CoA | cytosol | 2.3.1.180 | WP_029350373.1 or WP_029353424.1 | -
3-hydroxy-myristoyl-ACP synthesis | Dodecanoyl-ACP (n-C12:0ACP) + 2 H+ + Malonyl-[acyl-carrier protein] + NADPH -> (R)-3-Hydroxytetradecanoyl-[acyl-carrier protein] + Acyl carrier protein + CO2 + NADP+ | cytosol | - | (WP_029350373.1 and WP_029354396.1) or (WP_029354396.1 and WP_029356943.1) | -
Malonyl-ACP decarboxylase | H+ + Malonyl-[acyl-carrier protein] -> Acetyl-ACP + CO2 | cytosol | 4.1.1.87 | WP_029350373.1 or WP_029353424.1 or WP_029356632.1 or WP_029356943.1 | -
Acyl-CoA dehydrogenase (dodecanoyl-CoA) | Dodecanoyl-CoA (n-C12:0CoA) + FAD -> Trans-Dodec-2-enoyl-CoA + FADH2 | cytosol | 1.3.99.3 | WP_029356866.1 or WP_029357029.1 | -
3-hydroxyacyl-CoA dehydratase (3-hydroxydodecanoyl-CoA) | (S)-3-Hydroxydodecanoyl-CoA <-> Trans-Dodec-2-enoyl-CoA + H2O | cytosol | 4.2.1.74 | WP_029353468.1 or WP_029356918.1 | -
Acyl-CoA dehydrogenase (octadecanoyl-CoA) | FAD + Stearoyl-CoA (n-C18:0CoA) <-> FADH2 + Trans-Octadec-2-enoyl-CoA | cytosol | - | WP_029356866.1 or WP_029357029.1 | -
3-cis-2-trans-enoyl-CoA isomerase | Octadecenoyl-CoA (n-C18:1CoA) <-> Trans-Octadec-2-enoyl-CoA | cytosol | 5.3.3.8 | WP_029353468.1 | -
3-hydroxyacyl-CoA dehydratase (3-hydroxyoctadecanoyl-CoA) | (S)-3-Hydroxyoctadecanoyl-CoA <-> H2O + Trans-Octadec-2-enoyl-CoA | cytosol | 4.2.1.134 | WP_029353468.1 | -
3-hydroxyacyl-CoA dehydrogenase (3-oxooctadecanoyl-CoA), peroxisomal | 3-Oxooctadecanoyl-CoA + H+ + NADH <-> (S)-3-Hydroxyoctadecanoyl-CoA + NAD+ | cytosol | 1.1.1.35 | WP_029348585.1 or WP_029353631.1 | -
Acetyl-CoA C-acyltransferase (decanoyl-CoA) (r) | 3-Oxododecanoyl-CoA + CoA -> Acetyl-CoA + Decanoyl-CoA (n-C10:0CoA) | cytosol | 2.3.1.9 | WP_029356856.1 | -
3-hydroxyacyl-CoA dehydrogenase (3-oxododecanoyl-CoA) | 3-Oxododecanoyl-CoA + H+ + NADH <-> (S)-3-Hydroxydodecanoyl-CoA + NAD+ | cytosol | 1.1.1.35 | WP_029348585.1 or WP_029353631.1 | -
3-hydroxyacyl-CoA dehydrogenase (3-oxododecanoyl-CoA) | (S)-3-Hydroxydodecanoyl-CoA + NAD+ -> 3-Oxododecanoyl-CoA + H+ + NADH | cytosol | 1.1.1.35 | WP_029349813.1 | -

Genes: WP_029348799.1, WP_029349216.1, WP_029354651.1, WP_029356856.1, WP_029351867.1, WP_029356866.1, WP_029357029.1, WP_029350373.1, WP_029353424.1, WP_029356943.1, WP_006203723.1, WP_029349369.1, WP_029351831.1, WP_029352760.1, WP_029355574.1, WP_029353468.1, WP_029356918.1, WP_029348585.1, WP_029353631.1, WP_029349813.1, WP_029354396.1, WP_029356632.1, WP_029354398.1

Subsystem: Membrane Lipid Metabolism